One subsystem of AGORA2 Streptococcus agalactiae BSU253, a genome-scale metabolic model of Streptococcus agalactiae BSU253, version 2.01: 7 reactions and 7 genes.

1. Erythronate 4-phosphate (4per) dehydrogenase, EC 1.1.1.290
   4-Phospho-D-erythronate + NAD+ ⇌ H+ + NADH + 2-Oxo-3-hydroxy-4-phosphobutanoate  (cytosol)
   Genes: 1105281.3.1724_4.peg
   MetaNetX MNXR4160

2. O-Phospho-4-hydroxy-L-threonine:2-oxoglutarate aminotransferase, EC 2.6.1.52
   L-glutamate + 2-Oxo-3-hydroxy-4-phosphobutanoate ⇌ 2-Oxoglutarate + O-Phospho-4-hydroxy-L-threonine  (cytosol)
   Genes: 1105281.3.1726.peg
   MetaNetX MNXR32039

3. 4-Hydroxy-L-threonine synthase, EC 4.2.3.1
   H2O + O-Phospho-4-hydroxy-L-threonine → 4-Hydroxy-L-threonine + phosphate  (cytosol)
   Genes: WP_001029130.1 or SAG0098_RS112325
   MetaNetX MNXR239

4. Pyridoxine biosynthesis glutamine amidotransferase, EC 2.4.2.-
   Glyceraldehyde 3-phosphate + L-glutamine + D-ribulose 5-phosphate(2-) → L-glutamate + 3 H2O + H+ + phosphate + Pyridoxal 5-phosphate  (cytosol)
   MetaNetX MNXR79873

5. Pyridoxamine Kinase, EC 2.7.1.35
   ATP + Pyridoxamine → ADP + H+ + Pyridoxamine 5-phosphate  (cytosol)
   Genes: WP_001220331.1 or SAG0098_RS112505
   Rhea 25107; KEGG R02493; MetaNetX MNXR103357

6. Pyridoxal Kinase, EC 2.7.1.35
   ATP + Pyridoxal → ADP + H+ + Pyridoxal 5-phosphate  (cytosol)
   Genes: 1105281.3.1589_12.peg
   Rhea 10227; KEGG R00174; MetaNetX MNXR103361

7. Pyridoxine Kinase, EC 2.7.1.35
   ATP + Pyridoxine → ADP + H+ + Pyridoxine 5-phosphate  (cytosol)
   Genes: SAG0098_RS112505 or WP_001220331.1
   Rhea 25111; KEGG R01909; MetaNetX MNXR103362

Genes: WP_001029130.1, SAG0098_RS112325, 1105281.3.1726.peg, 1105281.3.1724_4.peg, WP_001220331.1, SAG0098_RS112505, 1105281.3.1589_12.peg

Subsystem: Vitamin B6 metabolism